Atrazine degradation in Lactobacillus amylovorus GRL 1112
Subsystem of Lactobacillus amylovorus GRL 1112 (Tjmoutinho/Lactobacillus), a genome-scale metabolic model of Lactobacillus amylovorus GRL 1112. It holds 4 reactions and 3 genes.
The model file names no subsystems; reactions are grouped by the subsystem or pathway that their identifiers have in BiGG, VMH, KEGG or MetaCyc, so a group may be only a fragment of its pathway.

1. rxn04779 (rxn04779_c), EC 3.5.4.-
   H2O + H+ + Cyromazine ⇌ NH3 + N-Cyclopropylammeline  (cytosol)
   Genes: 695560_._3_._peg_._236

2. rxn04780 (rxn04780_c), EC 3.5.4.-
   H2O + H+ + N-Cyclopropylammeline ⇌ NH3 + N-Cyclopropylammelide  (cytosol)
   Genes: 695560_._3_._peg_._236

3. rxn04781 (rxn04781_c), EC 3.5.4.-
   H2O + H+ + N-Cyclopropylammelide ⇌ Cyanuric acid + Cyclopropylamine  (cytosol)
   Genes: 695560_._3_._peg_._236

4. biuret amidohydrolase (rxn03849_c), EC 3.5.1.84
   H2O + Biuret ⇌ NH3 + Allophanate  (cytosol)
   Genes: 695560_._3_._peg_._66 or 695560_._3_._peg_._868